Glyoxalate and dicarboxylate metabolism in Saccharomyces cerevisiae S288C
Subsystem of iFF708 (Sophlechim/Modelagem-in-silico-de-plataformas-microbianas-em-escala-gen-mica), a genome-scale metabolic model of Saccharomyces cerevisiae S288C. It holds 3 reactions and 3 genes.

reaction | equation | compartment | EC | gene rule | PMID
GLO4: Hydroxyacylglutathione hydrolase, mitochondrial | (R)-S-lactoylglutathione_C13H21N3O8S -> glutathione_C10H17N3O6S + (R)-lactate_C3H6O3 | mitochondrion | 3.1.2.6 | GLO4 | -
GLO2: Hydroxyacylglutathione hydrolase, cytoplasmic isozyme | (R)-S-lactoylglutathione_C13H21N3O8S -> (R)-lactate_C3H6O3 + glutathione_C10H17N3O6S | cytosol | 3.1.2.6 | GLO2 | -
GLO1: Lactoylglutathione lyase | methylglyoxal_C3H4O2 + glutathione_C10H17N3O6S <-> (R)-S-lactoylglutathione_C13H21N3O8S | cytosol | 4.4.1.5 | GLO1 | -